Acidaminococcus fermentans DSM 20731 (complicatedZ/CGP): genome-scale metabolic model of Acidaminococcus fermentans DSM 20731
File universal_model_noegcs_nonreverse_fixed.xml in the GitHub repository complicatedZ/CGP.

The model has 9999 reactions, 4529 metabolites and 2680 genes. Metabolites by compartment: cytosol 2962, extracellular space 811, periplasm 756.
The model file names no subsystems; reactions are grouped by the subsystem or pathway that their identifiers have in BiGG, VMH, KEGG or MetaCyc, so a group may be only a fragment of its pathway.

Subsystems (reactions, genes):
- Transport: 2638, 233
- Reactions with no subsystem: 1006, 375
- Exchange/demand reaction: 857, 106
- Transport, extracellular: 812, 95
- Transport, periplasmatic: 502, 0
- Drug metabolism: 363, 13
- Glycerophospholipid metabolism: 237, 42
- Fatty acid synthesis: 102, 25
- Arginine and proline metabolism: 97, 83
- Alternate Carbon Metabolism: 78, 83
- Purine metabolism: 69, 29
- Cofactor and Prosthetic Group Biosynthesis: 62, 44
- Starch and sucrose metabolism: 57, 28
- Transport, Inner Membrane: 57, 7
- Glycolysis / Gluconeogenesis: 56, 50
- Pyrimidine metabolism: 54, 27
- Pentose and glucuronate interconversions: 54, 37
- Glyoxylate and dicarboxylate metabolism: 51, 49
- Cell Envelope Biosynthesis: 51, 16
- Fructose and mannose metabolism: 50, 30
- Pentose phosphate pathway: 45, 26
- Plant polysaccharide degradation: 45, 2
- Valine, leucine and isoleucine degradation: 41, 28
- Fatty acid elongation: 41, 16
- Pyruvate metabolism: 40, 31
- Respiration: 40, 27
- Butanoate metabolism: 39, 16
- Histidine metabolism: 39, 39
- Tryptophan metabolism: 38, 30
- Amino sugar and nucleotide sugar metabolism: 38, 22
- Tyrosine metabolism: 37, 35
- Glycine, serine and threonine metabolism: 37, 25
- Nucleotide interconversion: 35, 19
- Lipopolysaccharide biosynthesis: 35, 14
- Propanoate metabolism: 34, 21
- Oxidative Phosphorylation: 34, 76
- Nitrogen metabolism: 34, 26
- Lysine degradation: 34, 24
- Galactose metabolism: 33, 14
- Cell wall biosynthesis: 32, 24
- Nucleotide Salvage Pathway: 32, 24
- Ascorbate and aldarate metabolism: 31, 20
- Porphyrin and chlorophyll metabolism: 31, 24
- O-glycan degradation: 31, 1
- Cysteine and methionine metabolism: 31, 22
- Methane metabolism: 29, 31
- Xenobiotics metabolism: 29, 26
- Valine, leucine, and isoleucine metabolism: 28, 26
- Phenylalanine metabolism: 28, 22
- Ubiquinone and other terpenoid-quinone biosynthesis: 28, 20
- Terpenoid backbone biosynthesis: 27, 15
- Benzoate degradation: 27, 21
- Alanine, aspartate and glutamate metabolism: 27, 15
- Sulfur metabolism: 25, 17
- Inositol phosphate metabolism: 25, 20
- Naphthalene degradation: 24, 18
- Phenylalanine, tyrosine and tryptophan biosynthesis: 24, 17
- One carbon pool by folate: 24, 12
- Fatty Acid Degradation: 24, 19
- Bile acid metabolism: 23, 5
- Aminobenzoate degradation: 22, 11
- Methionine and cysteine metabolism: 22, 20
- Fatty acid biosynthesis: 22, 6
- Valine, leucine and isoleucine biosynthesis: 22, 8
- Vitamin B6 metabolism: 21, 16
- Folate metabolism: 21, 15
- Lysine biosynthesis: 21, 11
- Pyrimidine synthesis: 20, 8
- Biotin metabolism: 20, 11
- Pyrimidine catabolism: 20, 17
- Xylene degradation: 20, 6
- Lysine metabolism: 19, 16
- Caffeine metabolism: 18, 2
- Citrate cycle (TCA cycle): 18, 10
- Glutathione metabolism: 17, 16
- Fatty acid oxidation: 17, 7
- Nicotinate and nicotinamide metabolism: 17, 11
- Sphingolipid metabolism: 17, 24
- Heparan sulfate degradation: 17, 2
- Thiamine metabolism: 16, 16
- NAD metabolism: 16, 14
- Chondroitin sulfate degradation: 16, 0
- Fluorobenzoate degradation: 16, 5
- Drug metabolism - other enzymes: 16, 11
- Chlorocyclohexane and chlorobenzene degradation: 16, 5
- Atrazine degradation: 16, 9
- Toluene degradation: 16, 12
- Aminosugar metabolism: 15, 9
- Vitamin B2 metabolism: 15, 14
- beta-Alanine metabolism: 15, 27
- Vitamin B12 metabolism: 14, 12
- Glycine, serine, alanine, and threonine metabolism: 14, 14
- Phenylpropanoid biosynthesis: 14, 4
- Biosynthesis of unsaturated fatty acids: 14, 3
- Inorganic Ion Transport and Metabolism: 12, 1
- alpha-Linolenic acid metabolism: 12, 6
- Ether lipid metabolism: 12, 7
- Geraniol degradation: 12, 9
- Anthocyanin biosynthesis: 12, 1
- Citric Acid Cycle: 11, 41
- Purine catabolism: 10, 12
- Flavonoid, isoflavonoid, and polyphenol metabolism: 10, 4
- Carotenoid biosynthesis: 10, 9
- Steroid biosynthesis: 10, 7
- Penicillin and cephalosporin biosynthesis: 10, 7
- Cyanoamino acid metabolism: 10, 13
- Flavone and flavonol biosynthesis: 10, 4
- Citric acid cycle: 9, 10
- Cholesterol metabolism: 9, 8
- Taurine and hypotaurine metabolism: 9, 7
- Carbon fixation in photosynthetic organisms: 9, 6
- Transport, ABC system: 9, 0
- Vitamins and Cofactor Biosynthesis: 9, 9
- Murein Recycling: 9, 5
- CoA synthesis: 8, 7
- Polycyclic aromatic hydrocarbon degradation: 8, 4
- Glycerolipid metabolism: 8, 8
- Polyketide sugar unit biosynthesis: 8, 7
- Limonene and pinene degradation: 8, 5
- Isoflavonoid biosynthesis: 8, 2
- D-Arginine and D-ornithine metabolism: 8, 3
- Zeatin biosynthesis: 8, 4
- Pantothenate and CoA biosynthesis: 8, 4
- Tropane, piperidine and pyridine alkaloid biosynthesis: 8, 7
- Retinol metabolism: 8, 5
- Clavulanic acid biosynthesis: 8, 3
- Glycolysis/gluconeogenesis: 7, 9
- Purine synthesis: 7, 7
- Glutamate metabolism: 7, 8
- Phosphonate and phosphinate metabolism: 7, 4
- Alanine and Aspartate Metabolism: 7, 6
- Purine and Pyrimidine Biosynthesis: 7, 8
- NAD Metabolism: 7, 9
- Chloroalkane and chloroalkene degradation: 7, 12
- C5-Branched dibasic acid metabolism: 7, 4
- Heme synthesis: 6, 6
- Methionine Metabolism: 6, 7
- Aromatic Compounds Degradation, B Ketoadipate pathway: 6, 12
- Peptidoglycan biosynthesis: 6, 5
- Threonine and Lysine Metabolism: 6, 4
- Bile acid synthesis: 6, 6
- Synthesis and degradation of ketone bodies: 6, 5
- Drug metabolism - cytochrome P450: 6, 8
- Streptomycin biosynthesis: 6, 4
- L-idonate degradation: 6, 3
- Primary bile acid biosynthesis: 6, 7
- Caprolactam degradation: 6, 5
- D-Glutamine and D-glutamate metabolism: 6, 5
- Alanine and aspartate metabolism: 5, 4
- Folate Metabolism: 5, 2
- Amino Acid Metabolism: 5, 5
- Glycine and Serine Metabolism: 5, 9
- Isoquinoline alkaloid biosynthesis: 5, 3
- Diterpenoid biosynthesis: 5, 2
- Selenoamino acid metabolism: 5, 8
- ATP-driven transport: 5, 6
- Steroid Metabolism: 5, 4
- Exchange and demand reactions: 5, 0
- Dioxin degradation: 5, 2
- Lipid & Cell Wall Metabolism: 5, 0
- Carbon fixation pathways in prokaryotes: 5, 3
- C4 photosynthetic carbon assimilation cycle, NAD-ME type: 5, 4
- Nucleotide salvage pathway: 4, 4
- Urea cycle: 4, 3
- Central Metabolism: 4, 3
- Squalene and cholesterol synthesis: 4, 4
- Stickland Reaction: 4, 0
- Valerate metabolism: 4, 0
- Glycosphingolipid biosynthesis - ganglio series: 4, 10
- Ethylbenzene degradation: 4, 2
- D-Alanine metabolism: 4, 2
- Riboflavin metabolism: 4, 2
- sophoraflavanone G biosynthesis: 4, 2
- DDT degradation: 4, 2
- L-carnitine degradation I: 4, 2
- adenosylcobalamin biosynthesis II (aerobic): 4, 1
- pyruvate fermentation to opines: 4, 2
- Biosynthesis of type II polyketide products: 4, 1
- 2-deoxy-D-glucose 6-phosphate degradation: 4, 6
- ketogluconate metabolism: 4, 3
- catechol degradation to beta-ketoadipate: 4, 2
- Nucleotide sugar metabolism: 3, 5
- Unassigned: 3, 5
- Methylglyoxal Metabolism: 3, 3
- Tetrahydrobiopterin: 3, 4
- Glyoxylate Metabolism: 3, 1
- Anaplerotic Reactions: 3, 3
- Nucleotides: 3, 4
- UREA CYCLE: 3, 10
- TETRAHYDROBIOPTERIN METABOLISM: 3, 3
- Arachidonic acid metabolism: 3, 6
- Redox Metabolism: 3, 7
- Styrene degradation: 3, 2
- Biosynthesis of siderophore group nonribosomal peptides: 3, 3
- Hyaluronan metabolism: 3, 0
- Starch metabolism: 3, 0
- Cysteine Metabolism: 2, 3
- Alternate Carbon and Nitrogen source, Amines and Polyamines Metabolism: 2, 3
- Peptidoglycan Metabolism: 2, 1
- Amino acids and related molecules: 2, 7
- Inositol Metabolism: 2, 3
- ROS Detoxification: 2, 3
- Ubiquinone Biosynthesis: 2, 2
- Biosynthesis of 12-, 14- and 16-membered macrolides: 2, 1
- VITAMIN A METABOLISM: 2, 4
- Histone phosphorylation: 2, 3
- Membrane bioenergetics: 2, 8
- Cofactor biosynthesis: Vitamin B12: 2, 2
- 1 2 Propanediol Catabolism: 2, 0
- tRNA charging: 2, 2
- L-valine degradation I: 2, 1
- citrate lyase activation: 2, 2
- Lipoic acid metabolism: 2, 1
- L-proline biosynthesis IV: 2, 1
- itaconate biosynthesis I: 2, 0
- Selenocompound metabolism: 2, 2
- anaerobic aromatic compound degradation (Thauera aromatica): 2, 2
- Linoleic acid metabolism: 2, 1
- Stilbenoid, diarylheptanoid and gingerol biosynthesis: 2, 1
- arachidonate metabolites biosynthesis: 2, 2
- superpathway of branched chain amino acid biosynthesis: 2, 1
- muropeptide degradation: 2, 1
- kievitone detoxification: 2, 1
- 4-chlorocatechol degradation: 2, 1
- mannitol degradation II: 2, 1
- arsenic detoxification (mammals): 2, 2
- fructoselysine and psicoselysine degradation: 2, 1
- L-proline biosynthesis II (from arginine): 2, 1
- Indole alkaloid biosynthesis: 2, 2
- propene degradation: 2, 1
- superpathway of phospholipid biosynthesis II (plants): 2, 2
- superpathway of pentose and pentitol degradation: 2, 1
- poly(ribitol phosphate) wall teichoic acid biosynthesis I (B. subtilis): 2, 1
- thiazole biosynthesis I (facultative anaerobic bacteria): 2, 1
- Monoterpenoid biosynthesis: 2, 2
- galactitol degradation: 2, 7
- ATP biosynthesis: 2, 8
- C4 photosynthetic carbon assimilation cycle, NADP-ME type: 2, 0
- phenylmercury acetate degradation: 2, 1
- glucose and glucose-1-phosphate degradation: 2, 1
- bile acid 7alpha-dehydroxylation: 2, 1
- colanic acid building blocks biosynthesis: 2, 1
- L-methionine degradation II: 2, 2
- aromatic biogenic amine degradation (bacteria): 2, 1
- 2'-deoxymugineic acid phytosiderophore biosynthesis: 2, 1
- Sesquiterpenoid and triterpenoid biosynthesis: 2, 2
- dibenzothiophene desulfurization: 2, 2
- acetyl-CoA fermentation to butanoate II: 2, 1
- iron reduction and absorption: 2, 1
- fluoroacetate and fluorothreonine biosynthesis: 2, 1
- Biosynthesis of ansamycins: 2, 2
- L-leucine degradation I: 2, 0
- gamma-butyrobetaine degradation I: 2, 0
- lactose and galactose degradation I: 2, 0
- methylglyoxal degradation VI: 2, 1
- lactose degradation II: 2, 9
- rutin degradation: 2, 2
- homospermidine biosynthesis: 2, 1
- acetoin degradation: 2, 4
- pyruvate fermentation to hexanol (engineered): 2, 6
- vicianin bioactivation: 2, 4
- cinnamate esters biosynthesis: 2, 1
- sorbitol biosynthesis II: 2, 2
- superpathway of (Kdo)2-lipid A biosynthesis: 2, 1
- succinoglycan biosynthesis: 2, 1
- fructan biosynthesis: 2, 2
- type IV lipoteichoic acid biosynthesis (S. pneumoniae): 2, 0
- formaldehyde oxidation II (glutathione-dependent): 2, 1
- long-chain fatty acid activation: 2, 2
- linear furanocoumarin biosynthesis: 2, 1
- glycerol degradation I: 2, 1
- D-arabinose degradation I: 2, 0
- superpathway of purines degradation in plants: 2, 1
- gamma-coniciene and coniine biosynthesis: 2, 1
- thiocyanate degradation II: 2, 1
- 2-O-alpha-mannosyl-D-glycerate degradation: 2, 1
- L-carnitine degradation II: 2, 1
- Bisphenol degradation: 2, 2
- pentose phosphate pathway (oxidative branch) I: 2, 1
- beta-pyrazole-1-ylalanine biosynthesis: 2, 1
- Beta-alanine metabolism: 1, 1
- Peptide metabolism: 1, 4
- tRNA Charging: 1, 2
- Tetrahydrobiopterin metabolism: 1, 1
- Oxidative phosphorylation: 1, 2
- ROS detoxification: 1, 2
- G: 1, 0
- Nucleotide Metabolism: 1, 1
- Cofactor biosynthesis: Thiamine (B1): 1, 1
- Carbohydrates and related molecules: 1, 0
- aminophosphonate metabolism: 1, 1
- Sulfite metabolism: 1, 1
- CoA Catabolism: 1, 2
- Teichoic acid biosynthesis: 1, 1
- Lipids: 1, 1
- TCA cycle: 1, 1
- Alternate Carbon: 1, 1
- Tyrosine, Tryptophan, and Phenylalanine Metabolism: 1, 1
- Other Amino Acid Metabolism: 1, 1
- Energy Production and Conversion: 1, 4
- Carbohydrate Metabolism: 1, 1
- Pyruvate Met: 1, 1
- Coenzymes and prosthetic groups: 1, 0
- PEP-dependent transporter: 1, 1
- Raffinose Metabolism: 1, 1
- Vitamins & Cofactor Biosynthesis: 1, 1
- ORN transport: 1, 1
- Glycosphingolipid metabolism: 1, 9
- Ubiquinone synthesis: 1, 1
- Wood Ljungadhl Pathway: 1, 0
- Oxidoreduction of electron transfer metabolites: 1, 1
- Fatty Acid Metabolism: 1, 1
- Respiratory chain: 1, 1
- Gluconeogenesis: 1, 0
- Tyr, Phe, Trp Biosynthesis: 1, 1
- Stilbene, coumarine and lignin biosynthesis: 1, 2
- Cofactor and Prosthetic Group Biosynthesis, Porphyrin and Chlorophyll Metabolism: 1, 4
- 4 hydroxyphenylacetate catabolism: 1, 2
- Primary amine metabolism: 1, 2
- Membrane Lipid Metabolism: 1, 0
- Methanogenesis: 1, 0
- Energy Metabolism: 1, 2
- N-glycan metabolism: 1, 0
- Bile Acid Biosynthesis: 1, 1
- Urea cycle/amino group metabolism: 1, 1
- EICOSANOID METABOLISM: 1, 1
- Sulfolipid Biosynthesis: 1, 1

Biomass reaction biomass400: 0.0030965 10-Formyltetrahydrofolate + 0.0030965 2-Demethylmenaquinone 8 + 0.0030965 5-Methyltetrahydrofolate + 0.0030965 acyl carrier protein + 0.025011 Peptidoglycan polymer (n subunits) + 0.0030965 Adenosylcobalamin + 0.42793 L-alanine + 0.0030965 S-Adenosyl-L-methionine + 0.2467 L-arginine + 0.20083 L-asparagine + 0.20083 L-aspartate + 40.1102 ATP + 0.0030965 calcium(2+) + 0.0030965 Chloride + 0.010648 cardiolipin (tetraoctadecanoyl, n-C18:0) + 0.010648 cardiolipin (14-methyl-hexadecanoyl, anteiso-C17) + 0.010648 cardiolipin (15-methyl-hexadecanoyl, iso-C17) + 0.0030965 Coenzyme A + 0.0030965 Co2+ + 0.025011 core oligosaccharide lipid A + 0.084104 CTP + 0.0030965 Cu2+ + 0.076146 L-cysteine + 0.014148 dATP + 0.017892 dCTP + 0.017892 dGTP + DNA replication + 0.02504 dTDP-L-rhamnose + 0.014148 dTTP + 0.0030965 Flavin adenine dinucleotide oxidized + 0.0030965 Fe2+ + 0.0030965 Fe3+ + 0.21909 L-glutamine + 0.21909 L-glutamate + 0.50987 Glycine + 0.0030965 Reduced glutathione + 0.13541 GTP + 35.5403 Water + 0.079264 L-histidine + 0.2418 L-isoleucine + 0.0030965 potassium + 0.02504 KDO(2)-lipid IV(A) with laurate + 0.37539 L-leucine + 0.28544 L-lysine + 0.1278 L-methionine + 0.0030965 magnesium + 0.0030965 Mn2+ + 0.0030965 Menaquinone 8 + 0.0030965 Nicotinamide adenine dinucleotide + 0.0030965 Nicotinamide adenine dinucleotide phosphate + 0.010648 phosphatidylethanolamine (dioctadecanoyl, n-C18:0) + 0.010648 Phosphatidylethanolamine (14-methyl-hexadecanoyl, anteiso-C17) + 0.010648 Phosphatidylethanolamine (15-methyl-hexadecanoyl, iso-C17) + 0.010648 Phosphatidylglycerol (dioctadecanoyl, n-C18:0) + 0.010648 Phosphatidylglycerol (14-methyl-hexadecanoyl, anteiso-C17) + 0.010648 Phosphatidylglycerol (15-methyl-hexadecanoyl, iso-C17) + 0.15452 L-phenylalanine + 0.0030965 Protoheme + 0.18435 L-proline + Protein biosynthesis + 0.0030965 Putrescine + 0.0030965 Pyridoxal 5-phosphate + 0.0030965 Ubiquinone-8 + 0.0030965 Riboflavin + RNA transcription + 0.17946 L-serine + 0.0030965 Siroheme + 0.0030965 sulfate + 0.0030965 Spermidine + 0.0030965 5,6,7,8-Tetrahydrofolate + 0.0030965 Thiamine diphosphate + 0.21107 L-threonine + 0.047202 L-tryptophan + 0.12068 L-tyrosine + 0.025011 Undecaprenyl diphosphate + 0.090832 UTP + 0.35223 L-valine + 0.0030965 Zinc => 0.025011 Peptidoglycan polymer (n-1 subunits) + 40 ADP + 0.0030965 apoprotein + Produced biomass + 0.0030965 Cobinamide + 0.0030965 5,6-Dimethylbenzimidazole + 40 proton + 39.9969 hydrogenphosphate + 0.4846 Diphosphate

Biomass reaction biomass456: 0.0030965 10-Formyltetrahydrofolate + 0.0030965 2-Demethylmenaquinone 8 + 0.0030965 5-Methyltetrahydrofolate + 0.0030965 acyl carrier protein + 0.025011 Peptidoglycan polymer (n subunits) + 0.0030965 Adenosylcobalamin + 0.42793 L-alanine + 0.0030965 S-Adenosyl-L-methionine + 0.2467 L-arginine + 0.20083 L-asparagine + 0.20083 L-aspartate + 40.1102 ATP + 0.0030965 calcium(2+) + 0.0030965 Chloride + 0.010648 cardiolipin (tetraoctadecanoyl, n-C18:0) + 0.010648 cardiolipin (14-methyl-hexadecanoyl, anteiso-C17) + 0.010648 cardiolipin (15-methyl-hexadecanoyl, iso-C17) + 0.0030965 Coenzyme A + 0.0030965 Co2+ + 0.084104 CTP + 0.0030965 Cu2+ + 0.076146 L-cysteine + 0.011707 dATP + 0.02033 dCTP + 0.02033 dGTP + DNA replication + 0.011707 dTTP + 0.0030965 Flavin adenine dinucleotide oxidized + 0.0030965 Fe2+ + 0.0030965 Fe3+ + 0.21909 L-glutamine + 0.21909 L-glutamate + 0.50987 Glycine + 0.001806 glycerol teichoic acid (n=45), linked, unsubstituted + 0.001806 glycerol teichoic acid (n=45), linked, D-ala substituted + 0.001806 glycerol teichoic acid (n=45), linked, glucose substituted + 0.0030965 Reduced glutathione + 0.13541 GTP + 35.5403 Water + 0.079264 L-histidine + 0.2418 L-isoleucine + 0.0030965 potassium + 0.37539 L-leucine + 0.28544 L-lysine + 0.1278 L-methionine + 0.0030965 magnesium + 0.0030965 Mn2+ + 0.0030965 Menaquinone 8 + 0.0030965 Nicotinamide adenine dinucleotide + 0.0030965 Nicotinamide adenine dinucleotide phosphate + 0.010648 phosphatidylethanolamine (dioctadecanoyl, n-C18:0) + 0.010648 Phosphatidylethanolamine (14-methyl-hexadecanoyl, anteiso-C17) + 0.010648 Phosphatidylethanolamine (15-methyl-hexadecanoyl, iso-C17) + 0.010648 Phosphatidylglycerol (dioctadecanoyl, n-C18:0) + 0.010648 Phosphatidylglycerol (14-methyl-hexadecanoyl, anteiso-C17) + 0.010648 Phosphatidylglycerol (15-methyl-hexadecanoyl, iso-C17) + 0.15452 L-phenylalanine + 0.0030965 Protoheme + 0.18435 L-proline + Protein biosynthesis + 0.0030965 Putrescine + 0.0030965 Pyridoxal 5-phosphate + 0.0030965 Ubiquinone-8 + 0.0030965 Riboflavin + RNA transcription + 0.17946 L-serine + 0.0030965 Siroheme + 0.0030965 sulfate + 0.0030965 Spermidine + 0.001885 minor teichoic acid (acetylgalactosamine glucose phosphate, n=30) + 0.0030965 5,6,7,8-Tetrahydrofolate + 0.0030965 Thiamine diphosphate + 0.21107 L-threonine + 0.047202 L-tryptophan + 0.12068 L-tyrosine + 0.025011 Undecaprenyl diphosphate + 0.090832 UTP + 0.35223 L-valine + 0.0030965 Zinc => 0.025011 Peptidoglycan polymer (n-1 subunits) + 40 ADP + 0.0030965 apoprotein + Produced biomass + 0.0030965 Cobinamide + 0.0030965 5,6-Dimethylbenzimidazole + 40 proton + 39.9969 hydrogenphosphate + 0.48459 Diphosphate